1650663.0 (lanl/friendlyNets): Fructose and mannose metabolism
Organism: Allofournierella massiliensis
4 reactions and 3 genes.
The model file names no subsystems; reactions are grouped by the subsystem or pathway that their identifiers have in BiGG, VMH, KEGG or MetaCyc, so a group may be only a fragment of its pathway.

- ATP + D-fructose-1-phosphate => ADP + H+ + D-fructose-1,6-bisphosphate in the cytosol. ATP:D-fructose-1-phosphate 6-phosphotransferase (EC 2.7.1.56), encoded by pfkB [WP_058963392.1].
- D-fructose-1-phosphate <=> D-Glyceraldehyde + Glycerone-phosphate in the cytosol. D-Fructose 1-phosphate D-glyceraldehyde-3-phosphate-lyase (EC 4.1.2.13), encoded by fba [WP_058963812.1].
- D-mannose-6-phosphate <=> D-Mannose1-phosphate in the cytosol. D-Mannose 6-phosphate 1,6-phosphomutase (EC 5.4.2.8), encoded by WP_058967130.1.
- NAD + D-mannitol-1-phosphate => NADH + H+ + 6-O-phosphonato-beta-D-fructofuranose in the cytosol. D-Mannitol-1-phosphate:NAD+ 5-oxidoreductase (EC 1.1.1.140), no gene assigned.